One subsystem of Lactobacillus parafarraginis DSM 18390 = JCM 14109 (Tjmoutinho/Lactobacillus), a genome-scale metabolic model of Lentilactobacillus parafarraginis DSM 18390 = JCM 14109: 9 reactions and 12 genes.
The model file names no subsystems; reactions are grouped by the subsystem or pathway that their identifiers have in BiGG, VMH, KEGG or MetaCyc, so a group may be only a fragment of its pathway.

1. sn-Glycero-3-phosphocholine glycerophosphohydrolase, EC 3.1.4.2, 3.1.4.46
   H2O + Glycerophosphocholine => H+ + Glycerol-3-phosphate + Choline  (cytosol)
   Genes: 1423786_._3_._peg_._1344 or 1423786_._3_._peg_._801 or 1423786_._3_._peg_._807 or 1423786_._3_._peg_._907

2. sn-Glycerol-3-phosphate:NADP+ 2-oxidoreductase, EC 1.1.1.94
   NADP + Glycerol-3-phosphate <=> NADPH + H+ + Glycerone-phosphate  (cytosol)
   Genes: 1423786_._3_._peg_._1819 or 1423786_._3_._peg_._1819

3. sn-Glycerol-3-phosphate:NAD+ 2-oxidoreductase, EC 1.1.1.8, 1.1.1.94
   NAD + Glycerol-3-phosphate <=> NADH + H+ + Glycerone-phosphate  (cytosol)
   Genes: 1423786_._3_._peg_._1819 or 1423786_._3_._peg_._1819

4. Acyl-CoA:glycerone-phosphate O-acyltransferase, EC 2.3.1.42
   Glycerone-phosphate + Acyl-CoA <=> CoA + Acylglycerone phosphate  (cytosol)
   Genes: 1423786_._3_._peg_._2922

5. sn-Glycero-3-phosphoethanolamine glycerophosphohydrolase, EC 3.1.4.2, 3.1.4.46
   H2O + Glycerophosphoethanolamine <=> H+ + Glycerol-3-phosphate + Aminoethanol  (cytosol)
   Genes: 1423786_._3_._peg_._1344 or 1423786_._3_._peg_._801 or 1423786_._3_._peg_._807 or 1423786_._3_._peg_._907

6. CTP:sn-glycerol-3-phosphate cytidylyltransferase, EC 2.7.7.39
   CTP + Glycerol-3-phosphate <=> PPi + CDPglycerol  (cytosol)
   Genes: 1423786_._3_._peg_._129

7. ethanolamine ammonia-lyase (acetaldehyde-forming), EC 4.3.1.7
   Aminoethanol <=> NH3 + Acetaldehyde  (cytosol)
   Genes: 1423786_._3_._peg_._1580 or 1423786_._3_._peg_._1579 or 1423786_._3_._peg_._1685

8. ATP:choline phosphotransferase, EC 2.7.1.32
   ATP + Choline <=> ADP + H+ + Phosphocholine  (cytosol)
   Genes: 1423786_._3_._peg_._1900

9. CTP:ethanolamine-phosphate cytidylyltransferase, EC 2.7.7.14
   CTP + Phosphoethanolamine <=> PPi + CDPethanolamine  (cytosol)
   Genes: 1423786_._3_._peg_._1724

Genes: 1423786_._3_._peg_._1580, 1423786_._3_._peg_._1579, 1423786_._3_._peg_._1685, 1423786_._3_._peg_._1819, 1423786_._3_._peg_._1344, 1423786_._3_._peg_._801, 1423786_._3_._peg_._807, 1423786_._3_._peg_._907, 1423786_._3_._peg_._1724, 1423786_._3_._peg_._1900, 1423786_._3_._peg_._2922, 1423786_._3_._peg_._129

Subsystem: Glycerophospholipid metabolism